Pathway: Biosynthesis of secondary metabolites - Frateuria aurantia (part 2 of 3)
KEGG pathway fau01110
Organism: Frateuria aurantia (Prokaryotes > Bacteria > other Gammaproteobacteria > Frateuria)
Genes are placed on KEGG's reference pathway by orthology. The organism may not use every step.

Riboflavin biosynthesis, plants and bacteria, GTP => riboflavin/FMN/FAD (module M00125, partly present):
8. Riboflavin <=> FMN. ATP + Riboflavin <=> ADP + FMN (R00549, EC 2.7.1.26). Catalysed by riboflavin kinase / FMN adenylyltransferase: Fraau_2610.
9. FMN <=> FAD. ATP + FMN <=> Diphosphate + FAD (R00161, EC 2.7.7.2). Catalysed by riboflavin kinase / FMN adenylyltransferase: Fraau_2610.

Ubiquinone biosynthesis, prokaryotes, chorismate (+ polyprenyl-PP) => ubiquinol (module M00117, partly present):
1. Chorismate <=> 4-Hydroxybenzoate. Reaction R01302. No gene is listed for this step.
2. 4-Hydroxybenzoate + all-trans-Polyprenyl diphosphate <=> 4-Hydroxy-3-polyprenylbenzoate. all-trans-Polyprenyl diphosphate + 4-Hydroxybenzoate <=> 4-Hydroxy-3-polyprenylbenzoate + Diphosphate (R05000, EC 2.5.1.39). Catalysed by 4-hydroxybenzoate polyprenyltransferase: Fraau_0193.
3. 4-Hydroxy-3-polyprenylbenzoate <=> 2-Polyprenylphenol. 2-Polyprenylphenol + CO2 <=> 4-Hydroxy-3-polyprenylbenzoate (R04985, EC 4.1.1.98). Catalysed by flavin prenyltransferase: Fraau_2142.
4. 2-Polyprenylphenol <=> 2-Polyprenyl-6-hydroxyphenol. 2-Polyprenylphenol + NADPH + H+ + Oxygen <=> 2-Polyprenyl-6-hydroxyphenol + NADP+ + H2O (R08768, EC 1.14.13.240). Catalysed by 2-polyprenylphenol 6-hydroxylase: Fraau_0389.
5. 2-Polyprenyl-6-hydroxyphenol <=> 2-Polyprenyl-6-methoxyphenol. 2-Polyprenyl-6-hydroxyphenol + S-Adenosyl-L-methionine <=> 2-Polyprenyl-6-methoxyphenol + S-Adenosyl-L-homocysteine (R08769, EC 2.1.1.222). Catalysed by 2-polyprenyl-6-hydroxyphenyl methylase / 3-demethylubiquinone-9 3-methyltransferase: Fraau_1754.
6. 2-Polyprenyl-6-methoxyphenol <=> 2-Methoxy-6-all-trans-polyprenyl-1,4-benzoquinol. 2-Polyprenyl-6-methoxyphenol + Oxygen <=> 2-Methoxy-6-all-trans-polyprenyl-1,4-benzoquinol + H2O (R12658, EC 1.14.13.-). Catalysed by 2-octaprenyl-6-methoxyphenol hydroxylase: Fraau_0388.
7. 2-Methoxy-6-all-trans-polyprenyl-1,4-benzoquinol <=> 5-Methoxy-2-methyl-3-(all-trans-polyprenyl)benzene-1,4-diol. S-Adenosyl-L-methionine + 2-Methoxy-6-all-trans-polyprenyl-1,4-benzoquinol <=> S-Adenosyl-L-homocysteine + 5-Methoxy-2-methyl-3-(all-trans-polyprenyl)benzene-1,4-diol (R09737, EC 2.1.1.201). Catalysed by demethylmenaquinone methyltransferase / 2-methoxy-6-polyprenyl-1,4-benzoquinol methylase: Fraau_3237.
8. 5-Methoxy-2-methyl-3-(all-trans-polyprenyl)benzene-1,4-diol <=> 3-Demethylubiquinol. 5-Methoxy-2-methyl-3-(all-trans-polyprenyl)benzene-1,4-diol + Reduced acceptor + Oxygen <=> 3-Demethylubiquinol + Acceptor + H2O (R12067, EC 1.14.99.60). Catalysed by 3-demethoxyubiquinol 3-hydroxylase: Fraau_0288.
9. 3-Demethylubiquinol <=> Ubiquinol. S-Adenosyl-L-methionine + 3-Demethylubiquinol <=> S-Adenosyl-L-homocysteine + Ubiquinol (R12657, EC 2.1.1.64). Catalysed by 2-polyprenyl-6-hydroxyphenyl methylase / 3-demethylubiquinone-9 3-methyltransferase: Fraau_1754.

Lysine biosynthesis, DAP aminotransferase pathway, aspartate => lysine (module M00527, partly present):
1. L-Aspartate <=> 4-Phospho-L-aspartate. Reaction R00480 (Fraau_2760), as in step 1 of module M00018.
2. 4-Phospho-L-aspartate <=> L-Aspartate 4-semialdehyde. Reaction R02291 (Fraau_0911), as in step 2 of module M00018.
3. L-Aspartate 4-semialdehyde <=> (2S,4S)-4-Hydroxy-2,3,4,5-tetrahydrodipicolinate. L-Aspartate 4-semialdehyde + Pyruvate <=> (2S,4S)-4-Hydroxy-2,3,4,5-tetrahydrodipicolinate + H2O (R10147, EC 4.3.3.7). Catalysed by 4-hydroxy-tetrahydrodipicolinate synthase: Fraau_2551.
4. (2S,4S)-4-Hydroxy-2,3,4,5-tetrahydrodipicolinate <=> 2,3,4,5-Tetrahydrodipicolinate. 2,3,4,5-Tetrahydrodipicolinate + NAD+ + H2O <=> (2S,4S)-4-Hydroxy-2,3,4,5-tetrahydrodipicolinate + NADH + H+ (R04198, EC 1.17.1.8). Catalysed by 4-hydroxy-tetrahydrodipicolinate reductase: Fraau_1342. Alternatively: 2,3,4,5-Tetrahydrodipicolinate + NADP+ + H2O <=> (2S,4S)-4-Hydroxy-2,3,4,5-tetrahydrodipicolinate + NADPH + H+ (R04199, EC 1.17.1.8). Catalysed by 4-hydroxy-tetrahydrodipicolinate reductase: Fraau_1342.
5. 2,3,4,5-Tetrahydrodipicolinate <=> LL-2,6-Diaminoheptanedioate. Reaction R07613. No gene is listed for this step.
6. LL-2,6-Diaminoheptanedioate <=> meso-2,6-Diaminoheptanedioate (R02735, EC 5.1.1.7). Catalysed by diaminopimelate epimerase: Fraau_0327.
7. meso-2,6-Diaminoheptanedioate <=> L-Lysine. meso-2,6-Diaminoheptanedioate <=> L-Lysine + CO2 (R00451, EC 4.1.1.20). Catalysed by bifunctional diaminopimelate decarboxylase / aspartate kinase: Fraau_2760.

Ornithine-ammonia cycle (module M00978, partly present):
1. Ammonia <=> L-Glutamine. ATP + L-Glutamate + Ammonia <=> ADP + Orthophosphate + L-Glutamine (R00253, EC 6.3.1.2). Catalysed by glutamine synthetase: Fraau_3258.
2. L-Glutamine <=> Carbamoyl phosphate. 2 ATP + L-Glutamine + HCO3- + H2O <=> 2 ADP + Orthophosphate + L-Glutamate + Carbamoyl phosphate (R00575, EC 6.3.5.5). Catalysed by carbamoyl-phosphate synthase large subunit: Fraau_1346; carbamoyl-phosphate synthase small subunit: Fraau_1345.
3. Carbamoyl phosphate <=> L-Citrulline. Reaction R01398. No gene is listed for this step.
4. L-Citrulline <=> N-(L-Arginino)succinate. ATP + L-Citrulline + L-Aspartate <=> AMP + Diphosphate + N-(L-Arginino)succinate (R01954, EC 6.3.4.5). Catalysed by argininosuccinate synthase: Fraau_2112.
5. N-(L-Arginino)succinate <=> L-Arginine. N-(L-Arginino)succinate <=> Fumarate + L-Arginine (R01086, EC 4.3.2.1). Catalysed by argininosuccinate lyase: Fraau_2105.
6. L-Arginine <=> CO2 + Ammonia. Reaction R13308. No gene is listed for this step.

Further reactions:
* trans,trans-Farnesyl diphosphate <=> Presqualene diphosphate. 2 trans,trans-Farnesyl diphosphate <=> Diphosphate + Presqualene diphosphate (R00702, EC 2.5.1.96). Catalysed by 4,4'-diapophytoene synthase: Fraau_3211.
* 3-Oxo-OPC8-CoA <=> OPC6-CoA. OPC6-CoA + Acetyl-CoA <=> CoA + 3-Oxo-OPC8-CoA (R07891, EC 2.3.1.16). Catalysed by acetyl-CoA acyltransferase: Fraau_2021.
* 3-Oxo-OPC6-CoA <=> OPC4-CoA. OPC4-CoA + Acetyl-CoA <=> CoA + 3-Oxo-OPC6-CoA (R07895, EC 2.3.1.16). Catalysed by acetyl-CoA acyltransferase: Fraau_2021.
* 3-Oxo-OPC4-CoA <=> (+)-7-Isojasmonic acid CoA. (+)-7-Isojasmonic acid CoA + Acetyl-CoA <=> CoA + 3-Oxo-OPC4-CoA (R07899, EC 2.3.1.16). Catalysed by acetyl-CoA acyltransferase: Fraau_2021.
* Geranylgeranyl diphosphate <=> Prephytoene diphosphate. 2 Geranylgeranyl diphosphate <=> Diphosphate + Prephytoene diphosphate (R02065, EC 2.5.1.32). Catalysed by 15-cis-phytoene synthase: Fraau_1756.
* Prephytoene diphosphate <=> 15-cis-Phytoene. Prephytoene diphosphate <=> Diphosphate + 15-cis-Phytoene (R04218, EC 2.5.1.32). Catalysed by 15-cis-phytoene synthase: Fraau_1756.
* Acetyl-CoA <=> Acetoacetyl-CoA. 2 Acetyl-CoA <=> CoA + Acetoacetyl-CoA (R00238, EC 2.3.1.16, 2.3.1.9). Catalysed by acetyl-CoA C-acetyltransferase: Fraau_0834, Fraau_2225; acetyl-CoA acyltransferase: Fraau_2021.
* trans-Anhydromevalonate 5-phosphate <=> Isopentenyl phosphate. trans-Anhydromevalonate 5-phosphate <=> Isopentenyl phosphate + CO2 (R12895, EC 4.1.1.126). Catalysed by flavin prenyltransferase: Fraau_2142.
* 1,4-Dihydroxy-2-naphthoyl-CoA <=> 1,4-Dihydroxy-2-naphthoate. 1,4-Dihydroxy-2-naphthoyl-CoA + H2O <=> 1,4-Dihydroxy-2-naphthoate + CoA (R07262, EC 3.1.2.28). Catalysed by 1,4-dihydroxy-2-naphthoyl-CoA hydrolase: Fraau_0432.
* 2-Phosphoglycolate <=> Glycolate. 2-Phosphoglycolate + H2O <=> Glycolate + Orthophosphate (R01334, EC 3.1.3.18). Catalysed by phosphoglycolate phosphatase: Fraau_2337.
* Hydrogen peroxide <=> Oxygen. 2 Hydrogen peroxide <=> Oxygen + 2 H2O (R00009, EC 1.11.1.6). Catalysed by catalase: Fraau_0533.
* Glycine <=> L-Serine. 5,10-Methylenetetrahydrofolate + Glycine + H2O <=> Tetrahydrofolate + L-Serine (R00945, EC 2.1.2.1). Catalysed by glycine hydroxymethyltransferase: Fraau_0446.
* Hydroxypyruvate <=> D-Glycerate. D-Glycerate + NAD+ <=> Hydroxypyruvate + NADH + H+ (R01388, EC 1.1.1.81). Catalysed by glyoxylate/hydroxypyruvate/2-ketogluconate reductase: Fraau_0910.
* Hydroxypyruvate <=> D-Glycerate. D-Glycerate + NADP+ <=> Hydroxypyruvate + NADPH + H+ (R01392, EC 1.1.1.79, 1.1.1.81). Catalysed by glyoxylate/hydroxypyruvate/2-ketogluconate reductase: Fraau_0910.
* D-Glycerate <=> 3-Phospho-D-glycerate. ATP + D-Glycerate <=> ADP + 3-Phospho-D-glycerate (R01514, EC 2.7.1.31). Catalysed by D-glycerate 3-kinase: Fraau_2911.
* Glycine <=> Ammonia. Glycine + Tetrahydrofolate + NAD+ <=> 5,10-Methylenetetrahydrofolate + Ammonia + CO2 + NADH + H+ (R01221, EC 1.4.1.27). Catalysed by glycine cleavage system P protein (glycine dehydrogenase) subunit 1: Fraau_2804; glycine cleavage system P protein (glycine dehydrogenase) subunit 2: Fraau_1531; dihydrolipoyl dehydrogenase: Fraau_1674, Fraau_2586, Fraau_2684; glycine cleavage system T protein (aminomethyltransferase): Fraau_2806; glycine cleavage system H protein: Fraau_2805.
* Demethylmenaquinol <=> Menaquinol. Demethylmenaquinol + S-Adenosyl-L-methionine <=> Menaquinol + S-Adenosyl-L-homocysteine (R09736, EC 2.1.1.163). Catalysed by demethylmenaquinone methyltransferase / 2-methoxy-6-polyprenyl-1,4-benzoquinol methylase: Fraau_3237.
* D-Fructose 6-phosphate <=> D-Mannose 6-phosphate. D-Mannose 6-phosphate <=> D-Fructose 6-phosphate (R00772, EC 5.3.1.8). Catalysed by mannose-1-phosphate guanylyltransferase / mannose-6-phosphate isomerase: Fraau_2844.
* D-Mannose 6-phosphate <=> D-Mannose 1-phosphate (R01818, EC 5.4.2.8). Catalysed by phosphomannomutase: Fraau_2860; phosphomannomutase / phosphoglucomutase: Fraau_3262.
* D-Mannose 1-phosphate <=> GDP-mannose. GTP + D-Mannose 1-phosphate <=> Diphosphate + GDP-mannose (R00885, EC 2.7.7.13). Catalysed by mannose-1-phosphate guanylyltransferase / mannose-6-phosphate isomerase: Fraau_2844.
* Anthraniloyl-CoA <=> 2-Methylquinolin-4-ol. Anthraniloyl-CoA + 2 Malonyl-CoA <=> 2-Methylquinolin-4-ol + 3 CO2 + 3 CoA (R12049, EC 2.3.1.-). Catalysed by acyl carrier protein: Fraau_0075, Fraau_1397.
* Indoleglycerol phosphate <=> Indole. Indoleglycerol phosphate <=> Indole + D-Glyceraldehyde 3-phosphate (R02340, EC 4.2.1.20). Catalysed by tryptophan synthase alpha chain: Fraau_0918; tryptophan synthase beta chain: Fraau_0917.
* L-Methionine <=> S-Adenosyl-L-methionine. Orthophosphate + Diphosphate + S-Adenosyl-L-methionine <=> ATP + L-Methionine + H2O (R00177, EC 2.5.1.6). Catalysed by S-adenosylmethionine synthetase: Fraau_0354.
* Prephenate <=> L-Arogenate. Oxaloacetate + L-Arogenate <=> L-Aspartate + Prephenate (R01731, EC 2.6.1.57). Catalysed by aromatic-amino-acid transaminase: Fraau_3100.
* L-Arogenate <=> L-Phenylalanine. L-Arogenate <=> L-Phenylalanine + H2O + CO2 (R00691, EC 4.2.1.51). Catalysed by chorismate mutase / prephenate dehydratase: Fraau_1192.
* O-Acetyl-L-serine + Hydrogen sulfide <=> L-Cysteine. O-Acetyl-L-serine + Hydrogen sulfide <=> L-Cysteine + Acetate (R00897, EC 2.5.1.47). Catalysed by cysteine synthase: Fraau_1126.
* Presqualene diphosphate <=> 4,4'-Diapophytoene. Presqualene diphosphate <=> 4,4'-Diapophytoene + Diphosphate (R09793, EC 2.5.1.96). Catalysed by 4,4'-diapophytoene synthase: Fraau_3211.
* L-Glutamate + L-Cysteine => gamma-L-Glutamyl-L-cysteine. ATP + L-Glutamate + L-Cysteine <=> ADP + Orthophosphate + gamma-L-Glutamyl-L-cysteine (R00894, EC 6.3.2.2). Catalysed by glutamate---cysteine ligase: Fraau_0768.
* trans,trans-Farnesyl diphosphate <=> di-trans,poly-cis-Undecaprenyl diphosphate. trans,trans-Farnesyl diphosphate + 8 Isopentenyl diphosphate <=> di-trans,poly-cis-Undecaprenyl diphosphate + 8 Diphosphate (R06447, EC 2.5.1.31). Catalysed by undecaprenyl diphosphate synthase: Fraau_0719.
* trans,trans-Farnesyl diphosphate <=> all-trans-Octaprenyl diphosphate. trans,trans-Farnesyl diphosphate + 5 Isopentenyl diphosphate <=> all-trans-Octaprenyl diphosphate + 5 Diphosphate (R09248, EC 2.5.1.90). Catalysed by octaprenyl-diphosphate synthase: Fraau_2995.
* Acyl-carrier protein + Malonyl-CoA <=> Malonyl-[acyl-carrier protein]. Malonyl-CoA + Acyl-carrier protein <=> CoA + Malonyl-[acyl-carrier protein] (R01626, EC 2.3.1.39). Catalysed by [acyl-carrier-protein] S-malonyltransferase: Fraau_1395.
* Acetyl-CoA <=> Malonyl-CoA. ATP + Acetyl-CoA + HCO3- <=> ADP + Orthophosphate + Malonyl-CoA (R00742, EC 6.4.1.2). Catalysed by acetyl-CoA carboxylase, biotin carboxylase subunit: Fraau_2938; acetyl-CoA carboxylase carboxyl transferase subunit alpha: Fraau_0707; acetyl-CoA carboxylase carboxyl transferase subunit beta: Fraau_0919; acetyl-CoA carboxylase biotin carboxyl carrier protein: Fraau_2631, Fraau_2937.
* Acetaldehyde <=> Acetate. Acetaldehyde + NAD+ + H2O <=> Acetate + NADH + H+ (R00710, EC 1.2.1.3). Catalysed by aldehyde dehydrogenase (NAD+): Fraau_1946.
* Propanoyl-CoA + Acetyl-CoA <=> 2-Methylacetoacetyl-CoA. Propanoyl-CoA + Acetyl-CoA <=> CoA + 2-Methylacetoacetyl-CoA (R00927, EC 2.3.1.16). Catalysed by acetyl-CoA acyltransferase: Fraau_2021.
* Malonyl-CoA <=> Dodecanoyl-[acyl-carrier protein]. Malonyl-CoA + Acetyl-CoA <=> Dodecanoyl-[acyl-carrier protein] (R11671). Catalysed by 3-oxoacyl-[acyl-carrier protein] reductase: Fraau_0088, Fraau_1396, Fraau_1909, Fraau_2223, Fraau_3172; enoyl-[acyl-carrier protein] reductase I: Fraau_2502; [acyl-carrier-protein] S-malonyltransferase: Fraau_1395.
* L-Aspartate <=> Oxaloacetate. L-Aspartate + 2-Oxoglutarate <=> Oxaloacetate + L-Glutamate (R00355, EC 2.6.1.1). Catalysed by aspartate aminotransferase: Fraau_2636.
* Pyruvate <=> Phosphoenolpyruvate. ATP + Pyruvate + H2O <=> AMP + Phosphoenolpyruvate + Orthophosphate (R00199, EC 2.7.9.2). Catalysed by pyruvate, water dikinase: Fraau_2541.
* Pyruvate <=> Phosphoenolpyruvate. ATP + Pyruvate <=> ADP + Phosphoenolpyruvate (R00200, EC 2.7.1.40). Catalysed by pyruvate kinase: Fraau_0394.
* Pyruvate <=> Acetyl-CoA. Pyruvate + CoA + NAD+ <=> Acetyl-CoA + CO2 + NADH + H+ (R00209, EC 1.2.1.104). Catalysed by pyruvate dehydrogenase E1 component: Fraau_2698; dihydrolipoyl dehydrogenase: Fraau_1674, Fraau_2586, Fraau_2684; pyruvate dehydrogenase E2 component (dihydrolipoyllysine-residue acetyltransferase): Fraau_2587, Fraau_2685.
* 4-Coumarate <=> 4-Hydroxystyrene. 4-Coumarate <=> 4-Hydroxystyrene + CO2 (R02952, EC 4.1.1.102). Catalysed by flavin prenyltransferase: Fraau_2142.
* L-Tyrosine <=> 3-(4-Hydroxyphenyl)pyruvate. L-Tyrosine + 2-Oxoglutarate <=> 3-(4-Hydroxyphenyl)pyruvate + L-Glutamate (R00734, EC 2.6.1.1, 2.6.1.57, 2.6.1.9). Catalysed by aspartate aminotransferase: Fraau_2636; histidinol-phosphate aminotransferase: Fraau_1737, Fraau_2884; aromatic-amino-acid transaminase: Fraau_3100.
* Dimethylallyl diphosphate <=> tRNA containing 6-isopentenyladenosine. Dimethylallyl diphosphate + tRNA adenine <=> Diphosphate + tRNA containing 6-isopentenyladenosine (R01122, EC 2.5.1.75). Catalysed by tRNA dimethylallyltransferase: Fraau_1167.
* Dimethylallyl diphosphate <=> 1-Hydroxy-2-methyl-2-butenyl 4-diphosphate. Dimethylallyl diphosphate + 2 Oxidized ferredoxin + H2O <=> 1-Hydroxy-2-methyl-2-butenyl 4-diphosphate + 2 Reduced ferredoxin + 2 H+ (R08210, EC 1.17.7.4). Catalysed by 4-hydroxy-3-methylbut-2-en-1-yl diphosphate reductase: Fraau_2607.
* Menaquinone <=> Menaquinol. Menaquinone + H+ + NADH <=> Menaquinol + NAD+ (R02964, EC 1.6.5.2). Catalysed by NAD(P)H dehydrogenase (quinone): Fraau_0786, Fraau_2503; NAD(P)H dehydrogenase (quinone): Fraau_2271.
* 2,3-Dihydroxybenzoate <=> Enterochelin. 6 ATP + 3 2,3-Dihydroxybenzoate + 3 L-Serine <=> Enterochelin + 6 AMP + 6 Diphosphate (R07644, EC 6.3.2.14). Catalysed by enterobactin synthetase component D / holo-[acyl-carrier protein] synthase: Fraau_1743; L-serine---[L-seryl-carrier protein] ligase: Fraau_0337.
* Phylloquinol <=> Phylloquinone. Phylloquinone + NADH + H+ <=> Phylloquinol + NAD+ (R03816, EC 1.6.5.2). Catalysed by NAD(P)H dehydrogenase (quinone): Fraau_0786, Fraau_2503; NAD(P)H dehydrogenase (quinone): Fraau_2271.
* (S)-2-Acetolactate <=> (R)-Acetoin. (S)-2-Acetolactate <=> (R)-Acetoin + CO2 (R02948, EC 4.1.1.5). Catalysed by acetolactate decarboxylase: Fraau_2639.
* Diacetyl <=> (S)-Acetoin. Diacetyl + NADH + H+ <=> (S)-Acetoin + NAD+ (R09078, EC 1.1.1.304). Catalysed by meso-butanediol dehydrogenase / (S,S)-butanediol dehydrogenase / diacetyl reductase: Fraau_3227; meso-butanediol dehydrogenase / (S,S)-butanediol dehydrogenase / diacetyl reductase: Fraau_0532.
* L-Valine <=> 3-Methyl-2-oxobutanoic acid. L-Valine + Pyruvate <=> 3-Methyl-2-oxobutanoic acid + L-Alanine (R01215, EC 2.6.1.66). Catalysed by alanine-synthesizing transaminase: Fraau_2701.
* 2-Oxoglutarate <=> Succinyl-CoA. 2-Oxoglutarate + CoA + NAD+ <=> Succinyl-CoA + CO2 + NADH + H+ (R08549, EC 1.2.1.105). Catalysed by 2-oxoglutarate dehydrogenase E1 component: Fraau_1676; dihydrolipoyl dehydrogenase: Fraau_1674, Fraau_2586, Fraau_2684; 2-oxoglutarate dehydrogenase E2 component (dihydrolipoamide succinyltransferase): Fraau_1675.
* L-Glutamate <=> 2-Oxoglutarate. 2 L-Glutamate + NADP+ <=> L-Glutamine + 2-Oxoglutarate + NADPH + H+ (R00114, EC 1.4.1.13). Catalysed by glutamate synthase (NADPH) large chain: Fraau_3000; glutamate synthase (NADPH) small chain: Fraau_2999.
* L-Glutamate <=> L-Glutamyl 5-phosphate. ATP + L-Glutamate <=> ADP + L-Glutamyl 5-phosphate (R00239, EC 2.7.2.11). Catalysed by glutamate 5-kinase: Fraau_2104.
* L-Glutamate <=> N-Acetyl-L-glutamate. Acetyl-CoA + L-Glutamate <=> CoA + N-Acetyl-L-glutamate (R00259, EC 2.3.1.1). Catalysed by bifunctional N-acetylglutamate synthase/kinase: Fraau_2109.
* N-Acetyl-L-glutamate <=> N-Acetyl-L-glutamate 5-phosphate. ATP + N-Acetyl-L-glutamate <=> ADP + N-Acetyl-L-glutamate 5-phosphate (R02649, EC 2.7.2.8). Catalysed by bifunctional N-acetylglutamate synthase/kinase: Fraau_2109.
* Uroporphyrinogen I <=> Coproporphyrinogen I. Uroporphyrinogen I <=> Coproporphyrinogen I + 4 CO2 (R04972, EC 4.1.1.37). Catalysed by uroporphyrinogen decarboxylase: Fraau_2916.
* Protoporphyrin <=> Magnesium protoporphyrin. ATP + Protoporphyrin + Magnesium cation + H2O <=> ADP + Orthophosphate + Magnesium protoporphyrin + 2 H+ (R03877, EC 6.6.1.1). Catalysed by magnesium chelatase subunit I: Fraau_1280.
* Heme <=> Heme O. Heme + H2O + trans,trans-Farnesyl diphosphate <=> Heme O + Diphosphate (R07411, EC 2.5.1.141). Catalysed by heme o synthase: Fraau_2736.
* Heme O <=> Heme A. Heme O + H2O + 2 Acceptor <=> Heme A + 2 Reduced acceptor (R07412, EC 1.17.99.9). Catalysed by heme a synthase: Fraau_2737.
* 3-Phospho-D-glycerate <=> 3-Phospho-D-glyceroyl phosphate. ATP + 3-Phospho-D-glycerate <=> ADP + 3-Phospho-D-glyceroyl phosphate (R01512, EC 2.7.2.3). Catalysed by phosphoglycerate kinase: Fraau_2994.
* 3-Phospho-D-glycerate <=> 3-Phosphonooxypyruvate. 3-Phospho-D-glycerate + NAD+ <=> 3-Phosphonooxypyruvate + NADH + H+ (R01513, EC 1.1.1.95). Catalysed by D-3-phosphoglycerate dehydrogenase / 2-oxoglutarate reductase: Fraau_2375.
* L-Serine <=> Pyruvate. L-Serine <=> Pyruvate + Ammonia (R00220, EC 4.3.1.17, 4.3.1.19). Catalysed by L-serine dehydratase: Fraau_1137; threonine dehydratase: Fraau_0174.
* O-Phospho-L-serine <=> 3-Phosphonooxypyruvate. O-Phospho-L-serine + 2-Oxoglutarate <=> 3-Phosphonooxypyruvate + L-Glutamate (R04173, EC 2.6.1.52). Catalysed by phosphoserine aminotransferase: Fraau_1191, Fraau_2069.
* L-Serine <=> L-Cysteine. L-Serine + Hydrogen sulfide <=> L-Cysteine + H2O (R00891, EC 4.2.1.22). Catalysed by cystathionine beta-synthase: Fraau_2990.
* L-Serine <=> L-Cystathionine. L-Serine + L-Homocysteine <=> L-Cystathionine + H2O (R01290, EC 4.2.1.22). Catalysed by cystathionine beta-synthase: Fraau_2990.
* L-Cystathionine <=> L-Cysteine. L-Cystathionine + H2O <=> L-Cysteine + Ammonia + 2-Oxobutanoate (R01001, EC 4.4.1.1). Catalysed by cystathionine gamma-lyase: Fraau_2839.
* L-Homocysteine <=> L-Methionine. 5-Methyltetrahydrofolate + L-Homocysteine <=> Tetrahydrofolate + L-Methionine (R00946, EC 2.1.1.13). Catalysed by 5-methyltetrahydrofolate--homocysteine methyltransferase: Fraau_1890, Fraau_1891.
* 2-(2'-Methylthio)ethylmalic acid <=> 3-(2'-Methylthio)ethylmalic acid (R08620, EC 4.2.1.170). Catalysed by 3-isopropylmalate/(R)-2-methylmalate dehydratase large subunit: Fraau_3196.
* 2-Oxo-5-methylthiopentanoic acid <=> Homomethionine. 2-Oxo-5-methylthiopentanoic acid + L-Amino acid <=> Homomethionine + 2-Oxo acid (R08622, EC 2.6.1.-). Catalysed by branched-chain amino acid aminotransferase: Fraau_1849.
* L-Homocysteine <=> L-Methionine. 5-Methyltetrahydropteroyltri-L-glutamate + L-Homocysteine <=> Tetrahydropteroyltri-L-glutamate + L-Methionine (R04405, EC 2.1.1.14). Catalysed by 5-methyltetrahydropteroyltriglutamate--homocysteine methyltransferase: Fraau_0355.
* D-Glycerate <=> 2-Phospho-D-glycerate. D-Glycerate + ATP <=> 2-Phospho-D-glycerate + ADP (R08572, EC 2.7.1.165). Catalysed by glycerate 2-kinase: Fraau_2575.
* 2-Phospho-D-glycerate <=> Phosphoenolpyruvate. 2-Phospho-D-glycerate <=> Phosphoenolpyruvate + H2O (R00658, EC 4.2.1.11). Catalysed by enolase 1/2/3: Fraau_1879.
* 2-Phospho-D-glycerate <=> 3-Phospho-D-glycerate (R01518, EC 5.4.2.11). Catalysed by 2,3-bisphosphoglycerate-dependent phosphoglycerate mutase: Fraau_0089.
* Ammonia <=> L-Glutamine. L-Glutamine + H2O <=> L-Glutamate + Ammonia (R00256, EC 6.3.5.5). Catalysed by carbamoyl-phosphate synthase large subunit: Fraau_1346; carbamoyl-phosphate synthase small subunit: Fraau_1345.
* L-Proline <=> (S)-1-Pyrroline-5-carboxylate. L-Proline + NAD+ <=> (S)-1-Pyrroline-5-carboxylate + NADH + H+ (R01248, EC 1.5.1.2). Catalysed by pyrroline-5-carboxylate reductase: Fraau_2518.
* L-Proline <=> (S)-1-Pyrroline-5-carboxylate. L-Proline + NADP+ <=> (S)-1-Pyrroline-5-carboxylate + NADPH + H+ (R01251, EC 1.5.1.2). Catalysed by pyrroline-5-carboxylate reductase: Fraau_2518.
* L-Proline <=> (S)-1-Pyrroline-5-carboxylate. L-Proline + Quinone <=> (S)-1-Pyrroline-5-carboxylate + Hydroquinone (R01253, EC 1.5.5.2). Catalysed by RHH-type transcriptional regulator, proline utilization regulon repressor / proline dehydrogenase / delta 1-pyrroline-5-carboxylate dehydrogenase: Fraau_2746.
* ATP + Glycerol <=> ADP + sn-Glycerol 3-phosphate (R00847, EC 2.7.1.30). Catalysed by glycerol kinase: Fraau_0572.
* Links D-Glyceraldehyde and D-Glycerate. D-Glyceraldehyde + NAD+ + H2O <=> D-Glycerate + NADH + H+ (R01752, EC 1.2.1.3). Catalysed by aldehyde dehydrogenase (NAD+): Fraau_1946.
* Links Triacylglycerol and 1,2-Diacyl-sn-glycerol. Triacylglycerol + H2O <=> 1,2-Diacyl-sn-glycerol + Fatty acid (R02250, EC 3.1.1.3). Catalysed by triacylglycerol lipase: Fraau_3189, Fraau_3190.
* Phosphatidate <=> CDP-diacylglycerol. CDP-diacylglycerol + H2O <=> CMP + Phosphatidate (R01797, EC 3.6.1.26). Catalysed by CDP-diacylglycerol pyrophosphatase: Fraau_0140.
* CDP-diacylglycerol <=> Phosphatidylserine. CDP-diacylglycerol + L-Serine <=> CMP + Phosphatidylserine (R01800, EC 2.7.8.8). Catalysed by CDP-diacylglycerol---serine O-phosphatidyltransferase: Fraau_0477.
* Phosphatidylserine <=> Phosphatidylethanolamine. Phosphatidylserine <=> Phosphatidylethanolamine + CO2 (R02055, EC 4.1.1.65). Catalysed by phosphatidylserine decarboxylase: Fraau_1803.
* Phosphatidate <=> CDP-diacylglycerol. CTP + Phosphatidate <=> Diphosphate + CDP-diacylglycerol (R01799, EC 2.7.7.41). Catalysed by phosphatidate cytidylyltransferase: Fraau_0718.
* Phosphatidylcholine <=> 1,2-Diacyl-sn-glycerol. Phosphatidylcholine + H2O <=> 1,2-Diacyl-sn-glycerol + Choline phosphate (R01312, EC 3.1.4.3). Catalysed by phospholipase C: Fraau_3176.
* 1,2-Diacyl-sn-glycerol <=> Phosphatidate. ATP + 1,2-Diacyl-sn-glycerol <=> ADP + Phosphatidate (R02240, EC 2.7.1.107). Catalysed by diacylglycerol kinase (ATP): Fraau_1532.
* Phosphatidylethanolamine <=> 1,2-Diacyl-sn-glycerol. Phosphatidylethanolamine + H2O <=> 1,2-Diacyl-sn-glycerol + Ethanolamine phosphate (R02052, EC 3.1.4.3). Catalysed by phospholipase C: Fraau_3176.
* Phosphatidylethanolamine <=> Phosphatidyl-N-methylethanolamine. S-Adenosyl-L-methionine + Phosphatidylethanolamine <=> S-Adenosyl-L-homocysteine + Phosphatidyl-N-methylethanolamine (R02056, EC 2.1.1.17). Catalysed by phosphatidylethanolamine/phosphatidyl-N-methylethanolamine N-methyltransferase: Fraau_0908.
